Vitamin B2 metabolism in Raoultella ornithinolytica B6
Subsystem of AGORA2 Raoultella ornithinolytica B6, a genome-scale metabolic model of Raoultella ornithinolytica B6, version 2.01. It holds 13 reactions and 13 genes.

- D-ribulose 5-phosphate(2-) → 3,4-dihydroxy-2-butanone 4-phosphate + Formate + H+ in the cytosol. 3,4-Dihydroxy-2-butanone-4-phosphate synthase (EC 4.1.99.12), encoded by BN1645_RS09575 and BN1645_RS23240.
- 4-(1-D-Ribitylamino)-5-aminouracil + 3,4-dihydroxy-2-butanone 4-phosphate → 6,7-Dimethyl-8-(1-D-ribityl)lumazine + 2 H2O + phosphate in the cytosol. riboflavin synthase (EC 2.5.1.9), encoded by BN1645_RS14645 or BN1645_RS04000.
- 2 6,7-Dimethyl-8-(1-D-ribityl)lumazine → 4-(1-D-Ribitylamino)-5-aminouracil + Riboflavin in the cytosol. riboflavin synthase (EC 2.5.1.9), encoded by BN1645_RS05625.
- ATP + Riboflavin → ADP + FMN + H+ in the cytosol. Riboflavin Kinase (EC 2.7.1.26), encoded by BN1645_RS16350 and BN1645_RS16350.
- ATP + FMN + H+ → FAD + Diphosphate in the cytosol. FMN Adenylyltransferase (EC 2.7.7.2), encoded by BN1645_RS16350 and BN1645_RS16350.
- FMN + H+ + NADH → Reduced FMN + NAD+ in the cytosol. FMN reductase (EC 1.5.1.29), encoded by BN1645_RS11395.
- 4 Fe2+ + 4 H+ + O2 → 4 Fe3+ + 2 H2O in the cytosol. Ferroxidase (EC 1.16.3.1), encoded by BN1645_RS12065.
- GTP + 3 H2O → 2,5-Diamino-6-hydroxy-4-(5-phosphoribosylamino)-pyrimidine + Formate + 2 H+ + Diphosphate in the cytosol. GTP cyclohydrolase II (EC 3.5.4.25), encoded by BN1645_RS09575.
- 2,5-Diamino-6-hydroxy-4-(5-phosphoribosylamino)-pyrimidine + H2O + H+ → 5-Amino-6-(5-phosphoribosylamino)uracil + Ammonium in the cytosol. diaminohydroxyphosphoribosylaminopyrimidine deaminase (EC 3.5.4.26), encoded by BN1645_RS14650 and BN1645_RS14650.
- 5-Amino-6-(5-phosphoribosylamino)uracil + H+ + NADPH → 5-Amino-6-(5-phosphoribitylamino)uracil + NADP+ in the cytosol. 5-amino-6-(5-phosphoribosylamino)uracil reductase (EC 1.1.1.193), encoded by BN1645_RS14650.
- 5-Amino-6-(5-phosphoribitylamino)uracil + H2O → 4-(1-D-Ribitylamino)-5-aminouracil + phosphate in the cytosol. pyrimidine phosphatase (EC 3.1.3.-), no gene assigned.
- ATP + GTP → AMP + Guanosine 3-diphosphate 5-triphosphate + H+ in the cytosol. GTP diphosphokinase (EC 2.7.6.5), encoded by BN1645_RS24795 or BN1645_RS20605.
- H2O + NMN → phosphate + N-Ribosylnicotinamide in the cytosol. 5-Nucleotidase (dTMP) (EC 3.1.3.35, 3.1.3.5, 3.1.3.89), encoded by BN1645_RS14190 or BN1645_RS18550.